Reactions with no subsystem in Lachancea thermotolerans (strain ATCC 56472 / CBS 6340 / NRRL Y-8284)
Subsystem of Path2Models BMID000000140749, a genome-scale metabolic model of Lachancea thermotolerans (strain ATCC 56472 / CBS 6340 / NRRL Y-8284). It holds 21 reactions and 32 genes.

1. O3-acetyl-L-serine:thiosulfate 2-amino-2-carboxyethyltransferase (reducing, L-cysteine-forming), EC 2.5.1.47, 2.5.1.49, 4.2.99.8
   H(+) + thioredoxin + trioxidosulfanidosulfate(1-) + O-acetyl-L-serine zwitterion ⇌ thioredoxin disulfide + acetate + L-cysteine zwitterion + HSO(3)(-)  (intracellular)
   Genes: MCY1 [KLTH0E08800g] or KLTH0H10846g

2. citrate oxaloacetate-lyase (forming acetate from the pro-S carboxymethyl group of citrate), EC 4.1.3.6
   citrate ⇌ acetate + oxaloacetate  (intracellular)
   Genes: CIT2 [KLTH0H12606g]

3. R02508, EC 2.5.1.48
   H(+) + succinate(2-) + cystathionine ⇌ L-cysteine zwitterion + O-succinyl-L-homoserinate(1-)  (intracellular)
   Genes: STR2 [KLTH0D17930g] or HSU1 [KLTH0G00418g]

4. R03157, EC 3.1.2.4, 6.2.1.-
   CoA + ATP + 3-hydroxypropanoate ⇌ 3-hydroxypropanoyl-CoA(4-) + ADP + phosphate  (intracellular)
   Genes: EHD3 [KLTH0C07304g]

5. methanol:hydrogen-peroxide oxidoreductase, EC 1.11.1.21, 1.11.1.6, 1.11.1.7
   2 H2O + formaldehyde ⇌ methanol + hydrogen peroxide  (intracellular)
   Genes: CTA1 [KLTH0E11550g] or CTT1 [KLTH0F12210g]

6. Cystathionine L-homocysteine-lyase (deaminating), EC 4.4.1.8
   H2O + cystathionine ⇌ homocysteine zwitterion + NH4(+) + pyruvate  (intracellular)
   Genes: STR3 [KLTH0E06644g]

7. 2-Acetolactate pyruvate-lyase (carboxylating), EC 2.2.1.6
   pyruvate + 2-Hydroxyethyl-ThPP ⇌ H(+) + 2-acetyllactate + Thiamine diphosphate  (intracellular)
   Genes: ILV2 [KLTH0D04532g] or ILV6 [KLTH0H12342g]

8. pyruvate:NAD+ 2-oxidoreductase (CoA-acetylating), EC 1.2.1.-, 1.2.1.51, 1.2.4.1, 1.8.1.4, 2.3.1.12
   CoA + pyruvate + NAD(+) ⇌ NADH(2-) + CO(2) + acetyl-CoA(4-)  (intracellular)
   Genes: LPD1 [KLTH0A02992g] or LAT1 [KLTH0G08998g] or PDA1 [KLTH0G14058g] or PDB1 [KLTH0H06512g]

9. Acetyl-CoA:carbon-dioxide ligase (ADP-forming), EC 6.4.1.2
   acetyl-CoA(4-) + Carboxybiotin-carboxyl-carrier protein ⇌ malonyl-CoA(5-) + Holo-[carboxylase]  (intracellular)
   Genes: ACC1 [KLTH0A06050g]

10. biotin-carboxyl-carrier-protein:carbon-dioxide ligase (ADP-forming), EC 6.3.4.14
   ATP + bicarbonate + Holo-[carboxylase] ⇌ Carboxybiotin-carboxyl-carrier protein + ADP + phosphate  (intracellular)
   Genes: ACC1 [KLTH0A06050g]

11. 2-Oxoglutarate dehydrogenase complex, EC 1.2.1.52, 1.2.4.2, 1.8.1.4, 2.3.1.61
   CoA + 2-oxoglutarate + NAD(+) ⇌ NADH(2-) + CO(2) + succinyl-CoA(5-)  (intracellular)
   Genes: LPD1 [KLTH0A02992g] or KGD1 [KLTH0G09262g] or KGD2 [KLTH0G12188g]

12. 2-oxoglutarate:[dihydrolipoyllysine-residue succinyltransferase]-lipoyllysine 2-oxidoreductase (decarboxylating, acceptor-succinylating), EC 1.2.4.2
   2 H(+) + 2-oxoglutarate + Enzyme N6-(lipoyl)lysine ⇌ CO(2) + [Dihydrolipoyllysine-residue succinyltransferase] S-succinyldihydrolipoyllysine  (intracellular)
   Genes: LPD1 [KLTH0A02992g] or KGD1 [KLTH0G09262g] or KGD2 [KLTH0G12188g]

13. (1R,2S)-1-hydroxybutane-1,2,4-tricarboxylate:NAD+ oxidoreductase (decarboxylating), EC 1.1.1.87
   H(+) + oxalo-glutarate ⇌ CO(2) + 2-oxoadipate(2-)  (intracellular)
   Genes: LYS12 [KLTH0G10384g]

14. RXN-13158.c, EC 1.1.1.85
   NAD(+) + (2R,3S)-3-isopropylmalate(2-) ⇌ NADH(2-) + CO(2) + 4-methyl-2-oxopentanoate  (intracellular)
   Genes: LEU2 [KLTH0H12188g]

15. 2-Propyn-1-al:NAD+ oxidoreductase, EC 1.2.1.3
   H2O + prop-2-ynal + NAD(+) ⇌ 2 H(+) + NADH(2-) + propynoate  (intracellular)
   Genes: ALD5 [KLTH0A04796g] or ALD4 [KLTH0D00682g] or ALD6 [KLTH0E12210g]

16. (1R,2S)-1-hydroxybutane-1,2,4-tricarboxylate:NAD+ oxidoreductase (decarboxylating), EC 1.1.1.155, 1.1.1.87
   H(+) + NADH(2-) + oxalo-glutarate ⇌ NAD(+) + (1R,2S)-homoisocitrate  (intracellular)
   Genes: LYS12 [KLTH0G10384g]

17. citrate hydroxymutase, EC 4.2.1.3
   isocitrate(3-) ⇌ citrate  (intracellular)
   Genes: ACO1 [KLTH0D03630g] or ACO2 [KLTH0F03586g]

18. squalene synthase, EC 2.5.1.21
   H(+) + 2 Farnesyl diphosphate + NADPH ⇌ 2 diphosphate(3-) + squalene + NADP(+)  (intracellular)
   Genes: ERG9 [KLTH0F06886g]

19. succinate:acceptor oxidoreductase, EC 1.3.99.1
   AH2 + fumarate(2-) ⇌ succinate(2-) + an oxidized electron acceptor  (intracellular)
   Genes: SDH3 [KLTH0D04312g] or TIM18 [KLTH0E04180g] or SDH2 [KLTH0E05742g] or KLTH0F08932g or SDH1 [KLTH0G07480g]

20. 3-isopropylmalate dehydratase, EC 4.2.1.33
   (2S)-2-isopropylmalate(2-) ⇌ (2R,3S)-3-isopropylmalate(2-)  (intracellular)
   Genes: LEU1 [KLTH0E07722g]

21. BIOMASS_REACTION
   glycine + L-tyrosine zwitterion + L-aspartate(1-) + L-lysinium(1+) + L-threonine zwitterion + L-isoleucine zwitterion + L-leucine zwitterion + L-valine zwitterion + L-argininium(1+) + L-asparagine zwitterion + glutamate(1-) + L-glutamine zwitterion + L-proline + L-histidine zwitterion + L-alanine zwitterion + L-serine + L-cysteine zwitterion + L-methionine zwitterion + L-phenylalanine + L-tryptophan zwitterion + AMP + GMP(3-) + CMP + UMP(2-) + dAMP + dGMP(2-) + dCMP(2-) + dTMP + glycogen + ATP → ADP + phosphate + biomass  (biomass)

Genes: ACC1, MCY1, KLTH0H10846g, EHD3, ALD5, ALD4, ALD6, ILV2, ILV6, CTA1, CTT1, STR2, HSU1, STR3, ACO1, ACO2, ERG9, LPD1, LAT1, PDA1, PDB1, KGD1, KGD2, SDH3, TIM18, SDH2, KLTH0F08932g, SDH1, CIT2, LYS12, LEU2, LEU1